# Valine, leucine and isoleucine degradation - Pseudomonas sp. HS6
KEGG pathway pshs00280
Organism: Pseudomonas sp. HS6 (Prokaryotes > Bacteria > other Gammaproteobacteria > Pseudomonas)
The steps and any description are KEGG's general ones. This genome's genes are matched to them by orthology.
Class: Metabolism > Amino acid metabolism

Leucine degradation, leucine => acetoacetate + acetyl-CoA (module M00036, complete in this genome):
Step 1: L-Leucine <=> 4-Methyl-2-oxopentanoate. L-Leucine + 2-Oxoglutarate <=> 4-Methyl-2-oxopentanoate + L-Glutamate (R01090, EC 2.6.1.42). Catalysed by branched-chain amino acid aminotransferase: JJN09_08490.
Step 2: 4-Methyl-2-oxopentanoate + Enzyme N6-(lipoyl)lysine => [Dihydrolipoyllysine-residue (2-methylpropanoyl)transferase] S-(3-methylbutanoyl)dihydrolipoyllysine. 4-Methyl-2-oxopentanoate + Thiamin diphosphate <=> 3-Methyl-1-hydroxybutyl-ThPP + CO2 (R07601, EC 1.2.4.4). Catalysed by 2-oxoisovalerate dehydrogenase E1 component subunit alpha: JJN09_08470; 2-oxoisovalerate dehydrogenase E1 component subunit beta: JJN09_08475. Then: 3-Methyl-1-hydroxybutyl-ThPP + Enzyme N6-(lipoyl)lysine <=> [Dihydrolipoyllysine-residue (2-methylpropanoyl)transferase] S-(3-methylbutanoyl)dihydrolipoyllysine + Thiamin diphosphate (R07602, EC 1.2.4.4). Catalysed by 2-oxoisovalerate dehydrogenase E1 component subunit alpha: JJN09_08470; 2-oxoisovalerate dehydrogenase E1 component subunit beta: JJN09_08475.
Step 3: [Dihydrolipoyllysine-residue (2-methylpropanoyl)transferase] S-(3-methylbutanoyl)dihydrolipoyllysine => 3-Methylbutanoyl-CoA + Enzyme N6-(dihydrolipoyl)lysine. 3-Methylbutanoyl-CoA + Enzyme N6-(dihydrolipoyl)lysine <=> CoA + [Dihydrolipoyllysine-residue (2-methylpropanoyl)transferase] S-(3-methylbutanoyl)dihydrolipoyllysine (R04097, EC 2.3.1.168). Catalysed by 2-oxoisovalerate dehydrogenase E2 component (dihydrolipoyl transacylase): JJN09_08480.
Step 4: Enzyme N6-(dihydrolipoyl)lysine => Enzyme N6-(lipoyl)lysine. Enzyme N6-(dihydrolipoyl)lysine + NAD+ <=> Enzyme N6-(lipoyl)lysine + NADH + H+ (R07618, EC 1.8.1.4). Catalysed by dihydrolipoyl dehydrogenase: lpdA (JJN09_08485), lpdA (JJN09_19960), lpdA (JJN09_24795).
Step 5: From the product of step 3: 3-Methylbutanoyl-CoA => 3-Methylcrotonyl-CoA. 3-Methylbutanoyl-CoA + FAD <=> 3-Methylcrotonyl-CoA + FADH2 (R04095, EC 1.3.8.4, 1.3.8.7). Catalysed by acyl-CoA dehydrogenase: JJN09_09315, JJN09_27070; isovaleryl-CoA dehydrogenase: JJN09_09350.
Step 6: 3-Methylcrotonyl-CoA => 3-Methylglutaconyl-CoA. ATP + 3-Methylcrotonyl-CoA + HCO3- <=> ADP + Orthophosphate + 3-Methylglutaconyl-CoA (R04138, EC 6.4.1.4). Catalysed by 3-methylcrotonyl-CoA carboxylase alpha subunit: JJN09_09365; 3-methylcrotonyl-CoA carboxylase beta subunit: JJN09_09355.
Step 7: 3-Methylglutaconyl-CoA <=> (S)-3-Hydroxy-3-methylglutaryl-CoA. (S)-3-Hydroxy-3-methylglutaryl-CoA <=> 3-Methylglutaconyl-CoA + H2O (R02085, EC 4.2.1.18). Catalysed by methylglutaconyl-CoA hydratase: JJN09_09360.
Step 8: (S)-3-Hydroxy-3-methylglutaryl-CoA => Acetoacetate. (S)-3-Hydroxy-3-methylglutaryl-CoA <=> Acetyl-CoA + Acetoacetate (R01360, EC 4.1.3.4). Catalysed by hydroxymethylglutaryl-CoA lyase: JJN09_09330.

Further reactions:
- (S)-Methylmalonyl-CoA <=> (R)-Methylmalonyl-CoA. (R)-Methylmalonyl-CoA <=> (S)-Methylmalonyl-CoA (R02765, EC 5.1.99.1). Catalysed by methylmalonyl-CoA/ethylmalonyl-CoA epimerase: JJN09_12370.
- L-Leucine <=> 4-Methyl-2-oxopentanoate. L-Leucine + H2O + NAD+ <=> 4-Methyl-2-oxopentanoate + Ammonia + NADH + H+ (R01088, EC 1.4.1.9). Catalysed by leucine dehydrogenase: JJN09_02760.
- 3-Methyl-2-oxobutanoic acid + Thiamin diphosphate => 2-Methyl-1-hydroxypropyl-ThPP. 3-Methyl-2-oxobutanoic acid + Thiamin diphosphate <=> 2-Methyl-1-hydroxypropyl-ThPP + CO2 (R07599, EC 1.2.4.4). Catalysed by 2-oxoisovalerate dehydrogenase E1 component subunit alpha: JJN09_08470; 2-oxoisovalerate dehydrogenase E1 component subunit beta: JJN09_08475.
- 2-Methyl-1-hydroxypropyl-ThPP + Enzyme N6-(lipoyl)lysine <=> [Dihydrolipoyllysine-residue (2-methylpropanoyl)transferase] S-(2-methylpropanoyl)dihydrolipoyllysine + Thiamin diphosphate (R07600, EC 1.2.4.4). Catalysed by 2-oxoisovalerate dehydrogenase E1 component subunit alpha: JJN09_08470; 2-oxoisovalerate dehydrogenase E1 component subunit beta: JJN09_08475.
- (S)-3-Methyl-2-oxopentanoic acid + Thiamin diphosphate => 2-Methyl-1-hydroxybutyl-ThPP. (S)-3-Methyl-2-oxopentanoic acid + Thiamin diphosphate <=> 2-Methyl-1-hydroxybutyl-ThPP + CO2 (R07603, EC 1.2.4.4). Catalysed by 2-oxoisovalerate dehydrogenase E1 component subunit alpha: JJN09_08470; 2-oxoisovalerate dehydrogenase E1 component subunit beta: JJN09_08475.
- Enzyme N6-(lipoyl)lysine + 2-Methyl-1-hydroxybutyl-ThPP => [Dihydrolipoyllysine-residue (2-methylpropanoyl)transferase] S-(2-methylbutanoyl)dihydrolipoyllysine + Thiamin diphosphate. 2-Methyl-1-hydroxybutyl-ThPP + Enzyme N6-(lipoyl)lysine <=> [Dihydrolipoyllysine-residue (2-methylpropanoyl)transferase] S-(2-methylbutanoyl)dihydrolipoyllysine + Thiamin diphosphate (R07604, EC 1.2.4.4). Catalysed by 2-oxoisovalerate dehydrogenase E1 component subunit alpha: JJN09_08470; 2-oxoisovalerate dehydrogenase E1 component subunit beta: JJN09_08475.
- [Dihydrolipoyllysine-residue (2-methylpropanoyl)transferase] S-(2-methylbutanoyl)dihydrolipoyllysine => (S)-2-Methylbutanoyl-CoA + Enzyme N6-(dihydrolipoyl)lysine. (S)-2-Methylbutanoyl-CoA + Enzyme N6-(dihydrolipoyl)lysine <=> CoA + [Dihydrolipoyllysine-residue (2-methylpropanoyl)transferase] S-(2-methylbutanoyl)dihydrolipoyllysine (R03174, EC 2.3.1.168). Catalysed by 2-oxoisovalerate dehydrogenase E2 component (dihydrolipoyl transacylase): JJN09_08480.
- (S)-2-Methylbutanoyl-CoA => 2-Methylbut-2-enoyl-CoA. (S)-2-Methylbutanoyl-CoA + Acceptor <=> 2-Methylbut-2-enoyl-CoA + Reduced acceptor (R03172, EC 1.3.8.1, 1.3.8.7). Catalysed by butyryl-CoA dehydrogenase: JJN09_05075; acyl-CoA dehydrogenase: JJN09_09315, JJN09_27070.
- 2-Methylbut-2-enoyl-CoA => (2S,3S)-3-Hydroxy-2-methylbutanoyl-CoA. (2S,3S)-3-Hydroxy-2-methylbutanoyl-CoA <=> 2-Methylbut-2-enoyl-CoA + H2O (R04204, EC 4.2.1.17). Catalysed by enoyl-CoA hydratase: JJN09_05080; 3-hydroxyacyl-CoA dehydrogenase / enoyl-CoA hydratase / 3-hydroxybutyryl-CoA epimerase: JJN09_28895; 3-hydroxyacyl-CoA dehydrogenase / enoyl-CoA hydratase / 3-hydroxybutyryl-CoA epimerase / enoyl-CoA isomerase: fadB (JJN09_10815).
- (2S,3S)-3-Hydroxy-2-methylbutanoyl-CoA <=> 2-Methylacetoacetyl-CoA. (2S,3S)-3-Hydroxy-2-methylbutanoyl-CoA + NAD+ <=> 2-Methylacetoacetyl-CoA + NADH + H+ (R04203, EC 1.1.1.35). Catalysed by 3-hydroxyacyl-CoA dehydrogenase / enoyl-CoA hydratase / 3-hydroxybutyryl-CoA epimerase: JJN09_28895; 3-hydroxyacyl-CoA dehydrogenase / enoyl-CoA hydratase / 3-hydroxybutyryl-CoA epimerase / enoyl-CoA isomerase: fadB.
- 2-Methylacetoacetyl-CoA => Propanoyl-CoA + Acetyl-CoA. Propanoyl-CoA + Acetyl-CoA <=> CoA + 2-Methylacetoacetyl-CoA (R00927, EC 2.3.1.16). Catalysed by acetyl-CoA acyltransferase: JJN09_05400, JJN09_05570, fadA (JJN09_10810), JJN09_17505.
- Acetyl-CoA <=> Acetoacetyl-CoA. 2 Acetyl-CoA <=> CoA + Acetoacetyl-CoA (R00238, EC 2.3.1.16, 2.3.1.9). Catalysed by acetyl-CoA C-acetyltransferase: JJN09_05070, JJN09_11110, JJN09_15170, JJN09_28890; acetyl-CoA acyltransferase: JJN09_05400, JJN09_05570, fadA, JJN09_17505.
- [Dihydrolipoyllysine-residue (2-methylpropanoyl)transferase] S-(2-methylpropanoyl)dihydrolipoyllysine => 2-Methylpropanoyl-CoA + Enzyme N6-(dihydrolipoyl)lysine. 2-Methylpropanoyl-CoA + Enzyme N6-(dihydrolipoyl)lysine <=> CoA + [Dihydrolipoyllysine-residue (2-methylpropanoyl)transferase] S-(2-methylpropanoyl)dihydrolipoyllysine (R02662, EC 2.3.1.168). Catalysed by 2-oxoisovalerate dehydrogenase E2 component (dihydrolipoyl transacylase): JJN09_08480.
- 2-Methylpropanoyl-CoA => 2-Methylprop-2-enoyl-CoA. 2-Methylpropanoyl-CoA + Acceptor <=> 2-Methylprop-2-enoyl-CoA + Reduced acceptor (R02661, EC 1.3.8.1, 1.3.8.7). Catalysed by butyryl-CoA dehydrogenase: JJN09_05075; acyl-CoA dehydrogenase: JJN09_09315, JJN09_27070.
- 2-Methylprop-2-enoyl-CoA => (S)-3-Hydroxyisobutyryl-CoA. 2-Methylprop-2-enoyl-CoA + H2O <=> (S)-3-Hydroxyisobutyryl-CoA (R04224, EC 4.2.1.17). Catalysed by enoyl-CoA hydratase: JJN09_05080; 3-hydroxyacyl-CoA dehydrogenase / enoyl-CoA hydratase / 3-hydroxybutyryl-CoA epimerase: JJN09_28895; 3-hydroxyacyl-CoA dehydrogenase / enoyl-CoA hydratase / 3-hydroxybutyryl-CoA epimerase / enoyl-CoA isomerase: fadB.
- (S)-3-Hydroxyisobutyrate <=> (S)-Methylmalonate semialdehyde. (S)-3-Hydroxyisobutyrate + NAD+ <=> (S)-Methylmalonate semialdehyde + NADH + H+ (R05066, EC 1.1.1.31). Catalysed by 3-hydroxyisobutyrate dehydrogenase: mmsB (JJN09_03850).
- (S)-Methylmalonate semialdehyde => Methylmalonate. (S)-Methylmalonate semialdehyde + NAD+ + H2O <=> Methylmalonate + NADH + H+ (R03869, EC 1.2.1.3). Catalysed by aldehyde dehydrogenase (NAD+): JJN09_12445.
- 3-Methylcrotonyl-CoA <=> 3-Hydroxyisovaleryl-CoA. 3-Hydroxyisovaleryl-CoA <=> 3-Methylcrotonyl-CoA + H2O (R04137, EC 4.2.1.17). Catalysed by enoyl-CoA hydratase: JJN09_05080; 3-hydroxyacyl-CoA dehydrogenase / enoyl-CoA hydratase / 3-hydroxybutyryl-CoA epimerase: JJN09_28895; 3-hydroxyacyl-CoA dehydrogenase / enoyl-CoA hydratase / 3-hydroxybutyryl-CoA epimerase / enoyl-CoA isomerase: fadB.
- Acetoacetate => Acetoacetyl-CoA. ATP + Acetoacetate + CoA <=> AMP + Diphosphate + Acetoacetyl-CoA (R01357, EC 6.2.1.16). Catalysed by acetoacetyl-CoA synthetase: JJN09_04385.
- L-Valine <=> 3-Methyl-2-oxobutanoic acid. L-Valine + 2-Oxoglutarate <=> 3-Methyl-2-oxobutanoic acid + L-Glutamate (R01214, EC 2.6.1.42). Catalysed by branched-chain amino acid aminotransferase: JJN09_08490.
- L-Valine <=> 3-Methyl-2-oxobutanoic acid. L-Valine + H2O + NAD+ <=> 3-Methyl-2-oxobutanoic acid + Ammonia + NADH + H+ (R01434, EC 1.4.1.9). Catalysed by leucine dehydrogenase: JJN09_02760.
- 2-Methyl-3-oxopropanoate => Propanoyl-CoA. 2-Methyl-3-oxopropanoate + CoA + NAD+ <=> Propanoyl-CoA + CO2 + NADH + H+ (R00922, EC 1.2.1.27). Catalysed by malonate-semialdehyde dehydrogenase (acetylating) / methylmalonate-semialdehyde dehydrogenase: JJN09_03855, JJN09_15020.
- L-Isoleucine <=> (S)-3-Methyl-2-oxopentanoic acid. L-Isoleucine + 2-Oxoglutarate <=> (S)-3-Methyl-2-oxopentanoic acid + L-Glutamate (R02199, EC 2.6.1.42). Catalysed by branched-chain amino acid aminotransferase: JJN09_08490.
- L-3-Aminoisobutanoate <=> (S)-Methylmalonate semialdehyde. L-Alanine + (S)-Methylmalonate semialdehyde <=> Pyruvate + L-3-Aminoisobutanoate (R04187, EC 2.6.1.18). Catalysed by beta-alanine--pyruvate transaminase: JJN09_15025.
- L-3-Aminoisobutanoate <=> (S)-Methylmalonate semialdehyde. L-3-Aminoisobutanoate + 2-Oxoglutarate <=> (S)-Methylmalonate semialdehyde + L-Glutamate (R04188, EC 2.6.1.22). Catalysed by 4-aminobutyrate aminotransferase / (S)-3-amino-2-methylpropionate transaminase / 5-aminovalerate transaminase: JJN09_13455.

Other genes on the map:
- JJN09_11120: CoA transferase subunit
- JJN09_11115: CoA transferase subunit

Modules complete in this genome:
- Leucine degradation, leucine => acetoacetate + acetyl-CoA (M00036)
